AGORA2 Escherichia coli 2735000: Tryptophan metabolism
Organism: Escherichia coli 2735000
18 reactions and 26 genes.

reaction | equation | compartment | EC | gene rule | PMID
5-Hydroxy-L-Tryptophan Decarboxy-Lyase | 5-hydroxy-L-tryptophan + proton -> Carbon dioxide + Serotonin | cytosol | 4.1.1.28 | WP_001388743.1 or EC2735000_RS22380 | -
5-Hydroxykynurenamine Decarboxy-Lyase | 5-hydroxykynurenine + proton -> 5-Hydroxykynurenamine + Carbon dioxide | cytosol | 4.1.1.28 | WP_001388743.1 or EC2735000_RS22380 | -
Acetyl Coenzyme A C-Acetyltransferase | 2 Acetyl-CoA <-> Acetoacetyl-CoA + Coenzyme A | cytosol | 2.3.1.9 | (WP_000531954.1 or WP_000438743.1 or EC2735000_RS12965 or EC2735000_RS21555) or (WP_000656029.1 or EC2735000_RS15505 or EC2735000_RS12965 or EC2735000_RS21555) | -
anthranilate synthase | chorismate + L-glutamine -> anthranilate + L-glutamate + proton + Pyruvate | cytosol | 4.1.3.27 | 1116008.3.1408_2_5.peg or 1116008.3.1409_1.peg | -
anthranilate phosphoribosyltransferase | anthranilate + 5-Phospho-alpha-D-ribose 1-diphosphate -> Diphosphate + N-(5-Phospho-D-ribosyl)anthranilate | cytosol | 2.4.2.18 | 1116008.3.1408_2_5.peg | -
phosphoribosylanthranilate isomerase | N-(5-Phospho-D-ribosyl)anthranilate <-> 1-(2-Carboxyphenylamino)-1-deoxy-D-ribulose 5-phosphate | cytosol | 5.3.1.24 | 1116008.3.1407_9_6.peg | -
indole-3-glycerol-phosphate synthase | 1-(2-Carboxyphenylamino)-1-deoxy-D-ribulose 5-phosphate + proton -> C-(3-Indolyl)-glycerol 3-phosphate + Carbon dioxide + Water | cytosol | 4.1.1.48 | 1116008.3.1407_9_6.peg | -
tryptophan synthase (indoleglycerol phosphate) | C-(3-Indolyl)-glycerol 3-phosphate + L-serine -> Glyceraldehyde 3-phosphate + Water + L-tryptophan | cytosol | 4.2.1.20 | 1116008.3.1405_10.peg or 1116008.3.1406_11.peg | -
(1S,2R)-1-C-(indol-3-yl)glycerol 3-phosphate | C-(3-Indolyl)-glycerol 3-phosphate <-> Glyceraldehyde 3-phosphate + Indole | cytosol | 4.2.1.20 | (EC2735000_RS07230 and EC2735000_RS07225) or EC2735000_RS01795 | -
tryptophan synthase (indole) | Indole + L-serine -> Water + L-tryptophan | cytosol | 4.2.1.122, 4.2.1.20 | (EC2735000_RS07225 and EC2735000_RS07230) or EC2735000_RS01795 | -
L-Tryptophan Decarboxy-Lyase | proton + L-tryptophan -> Carbon dioxide + Tryptamine | cytosol | 4.1.1.28 | EC2735000_RS22380 or WP_001388743.1 | -
Tryptophan 2-monooxygenase | O2 + L-tryptophan -> Carbon dioxide + Water + Indole-3-acetamide | cytosol | 1.13.12.3 | - | -
Tryptophanase (L-tryptophan) irreversible | Water + L-tryptophan -> Indole + Ammonium + Pyruvate | cytosol | - | - | -
anthranilate synthase 2 | chorismate + Ammonium -> anthranilate + Water + proton + Pyruvate | cytosol | 4.1.3.27 | (EC2735000_RS07240 and EC2735000_RS07245) or (WP_000052146.1 or EC2735000_RS01620) | -
5-(2-Formylethyl)-4,6-dihydroxypicolinate: NADP+ Oxidoreductase | 5-(beta-Formylethyl)-4,6-dihydroxypicolinate + Water + Nicotinamide adenine dinucleotide phosphate <-> 5-(beta-Carboxyethyl)-4,6-dihydroxypicolinate + 2 proton + Nicotinamide adenine dinucleotide phosphate - reduced | cytosol | - | WP_000799956.1 or WP_001289162.1 or EC2735000_RS19310 | -
5-(2-Formylethyl)-4,6-dihydroxypicolinate: NAD+ Oxidoreductase | 5-(beta-Formylethyl)-4,6-dihydroxypicolinate + Water + Nicotinamide adenine dinucleotide <-> 5-(beta-Carboxyethyl)-4,6-dihydroxypicolinate + 2 proton + Nicotinamide adenine dinucleotide - reduced | cytosol | - | WP_000799956.1 or WP_001289162.1 or EC2735000_RS19310 | -
Catalase | 2 3-hydroxyanthranilate + 4 O2 -> Cinnavalininate + 2 Hydrogen peroxide + 4 proton + 2 superoxide | cytosol | 1.11.1.6 | EC2735000_RS09630 or EC2735000_RS22310 | -
Picolinic Acid Decarboxylase | cis,cis-2-amino-3-(3-oxoprop-1-enyl)but-2-enedioate + proton -> 2-aminomuconate 6-semialdehyde(1-) + Carbon dioxide | cytosol | 4.1.1.45 | WP_001265681.1 | -

Genes: WP_001388743.1, EC2735000_RS22380, WP_000531954.1, WP_000438743.1, EC2735000_RS12965, EC2735000_RS21555, WP_000656029.1, EC2735000_RS15505, 1116008.3.1408_2_5.peg, 1116008.3.1409_1.peg, EC2735000_RS07240, EC2735000_RS07245, WP_000052146.1, EC2735000_RS01620, WP_000799956.1, WP_001289162.1, EC2735000_RS19310, EC2735000_RS09630, EC2735000_RS22310, 1116008.3.1407_9_6.peg, WP_001265681.1, 1116008.3.1405_10.peg, 1116008.3.1406_11.peg, EC2735000_RS07225, EC2735000_RS07230, EC2735000_RS01795